One subsystem of Path2Models BMID000000140813, a genome-scale metabolic model of Thermotoga thermarum DSM 5069: 5 reactions and 9 genes.
The model assigns no subsystems; reactions are grouped by the KEGG pathway of their KEGG reaction, so a group may be only a fragment of its pathway. Arrows are two-way because the pipeline did not curate directions.

- H(+) + beta-D-glucose 6-phosphate(2-) + ADP <=> ATP + D-glucopyranose in the intracellular. ATP:D-glucose 6-phosphotransferase (EC 2.7.1.1, 2.7.1.2), encoded by Theth_0333 or Theth_0713.
- H(+) + diphosphate(3-) + dTDP-alpha-D-glucose <=> H(+) + dTTP(3-) + alpha-D-glucose 1-phosphate(2-) in the intracellular. dTTP:alpha-D-glucose-1-phosphate thymidylyltransferase (EC 2.7.7.24, 2.7.7.33), encoded by Theth_0430 or MetaCyc_GHXV_443_MONOMER.
- H(+) + NADH(2-) + 2,4,6/3,5-pentahydroxycyclohexanone <=> myo-inositol + NAD(+) in the intracellular. myo-Inositol:NAD+ 2-oxidoreductase (EC 1.1.1.18), encoded by Theth_1086.
- H2O + 1D-myo-inositol 3-phosphate(2-) <=> myo-inositol + phosphate in the intracellular. 1D-myo-Inositol 3-phosphate phosphohydrolase (EC 3.1.3.25), encoded by Theth_1856 or Theth_2012 or MetaCyc_GHXV_1892_MONOMER or MetaCyc_GHXV_2060_MONOMER.
- beta-D-glucose 6-phosphate(2-) <=> 1D-myo-inositol 3-phosphate(2-) in the intracellular. 1D-myo-inositol-3-phosphate lyase (isomerizing) (EC 5.5.1.4), no gene assigned.

Genes: Theth_0333, Theth_0713, Theth_1856, Theth_2012, MetaCyc_GHXV_1892_MONOMER, MetaCyc_GHXV_2060_MONOMER, Theth_0430, MetaCyc_GHXV_443_MONOMER, Theth_1086

Subsystem: Streptomycin biosynthesis